One subsystem of AGORA2 Escherichia coli KTE136, a genome-scale metabolic model of Escherichia coli KTE136, version 2.01: 4 reactions and 7 genes.

- (R)-5-Diphosphomevalonate + ATP → ADP + CO2 + Isopentenyl diphosphate + phosphate in the cytosol. Diphosphomevalonate Decarboxylase, Cytosol, encoded by WP_000137657.1. MetaNetX MNXR68753.
- Isopentenyl diphosphate ⇌ Dimethylallyl diphosphate in the cytosol. Isopentenyl-Diphosphate D-Isomerase (EC 5.3.3.2), encoded by A1YO_RS06075 or WP_001192804.1. Rhea 23287; KEGG R01123; MetaNetX MNXR100796.
- Farnesyl diphosphate ⇌ alpha-Farnesene + Diphosphate in the cytosol. (2E,6E)-farnesyl-diphosphate diphosphate-lyase(alpha-farnesene-forming), encoded by A1YO_RS08635 or WP_000918470.1.
- ATP + (R)-mevalonate → (R)-5-phosphonatomevalonate(3-) + ADP + H+ in the cytosol. Mevalonate Kinase (ATP) Cytosol, encoded by A1YO_RS08535 or WP_001219320.1. MetaNetX MNXR3507.

Genes: WP_000137657.1, A1YO_RS08635, WP_000918470.1, A1YO_RS06075, WP_001192804.1, A1YO_RS08535, WP_001219320.1

Subsystem: Squalene and cholesterol synthesis